Tyrosine metabolism in Enterococcus faecalis B3031
Subsystem of AGORA2 Enterococcus faecalis B3031, a genome-scale metabolic model of Enterococcus faecalis B3031, version 2.01. It holds 5 reactions and 6 genes.

1. 3-Hydroxy-L-Tyrosine Carboxy-Lyase (3HLYTCL), EC 4.1.1.28
   L-dopa + H+ -> CO2 + Dopamine  (cytosol)
   Genes: 1157361.3.615.peg

2. prephenate dehydrogenase (PPND), EC 1.3.1.12
   NAD+ + Prephenate -> 3-(4-hydroxyphenyl)pyruvate + CO2 + NADH  (cytosol)
   Genes: 1157361.3.1506_15.peg

3. Tyrosine Transaminase (TYRTA), EC 2.6.1.1, 2.6.1.5, 2.6.1.57, 2.6.1.9
   2-Oxoglutarate + L-tyrosine <-> 3-(4-hydroxyphenyl)pyruvate + L-glutamate  (cytosol)
   Genes: 1157361.3.155_21.peg or 1157361.3.2217_21.peg or 1157361.3.861_21.peg

4. PrephenateNADP+ oxidoreductase(decarboxylating) (PPND2), EC 1.3.1.13
   NADP+ + Prephenate -> 3-(4-hydroxyphenyl)pyruvate + CO2 + NADPH  (cytosol)
   Genes: SA7_RS11610

5. L-Tyrosine Carboxy-Lyase (TYRCBOX), EC 4.1.1.25, 4.1.1.28
   H+ + L-tyrosine -> CO2 + Tyramine  (cytosol)
   Genes: 1157361.3.615.peg